One subsystem of output_pathwaytools_CFT073 (PaulineGHG/aucomana), a genome-scale metabolic model of an organism or community that the file does not name: 3 reactions and 2 genes.

1. Adenosine deaminase
   H+ + H2O + 2'-deoxyadenosine => ammonium + 2'-deoxyinosine  (cytosol)
   Genes: c2015

2. Purine nucleoside phosphorylase
   2'-deoxyinosine + phosphate <=> hypoxanthine + 2-deoxy-α-D-ribose 1-phosphate  (cytosol)
   Genes: c5468

3. Purine nucleoside phosphorylase
   2'-deoxyguanosine + phosphate <=> guanine + 2-deoxy-α-D-ribose 1-phosphate  (cytosol)
   Genes: c5468

Genes: c2015, c5468

Subsystem: purine deoxyribonucleosides degradation II